One subsystem of . (ModelSEED/MicrobiomeNotebooks), a genome-scale metabolic model of Blautia wexlerae DSM 19850: 15 reactions and 16 genes.
The model file names no subsystems; reactions are grouped by the subsystem or pathway that their identifiers have in BiGG, VMH, KEGG or MetaCyc, so a group may be only a fragment of its pathway.

1. N-Acetylneuraminate pyruvate-lyase (N-acetyl-D-mannosamine-forming), EC 2.7.1.59, 4.1.3.3, 4.2.1.66
   Neu5Ac ⇌ Pyruvate + N-Acetyl-D-mannosamine  (cytosol)
   Genes: NMGHJI_01105

2. ATP:N-acyl-D-mannosamine 6-phosphotransferase, EC 2.7.1.60
   ATP + N-Acetyl-D-mannosamine → ADP + H+ + N-Acetylmannosamine 6-phosphate  (cytosol)
   Genes: NMGHJI_01110

3. N-Acetyl-D-glucosamine 6-phosphate 2-epimerase, EC 5.1.3.9
   N-Acetyl-D-glucosamine 6-phosphate ⇌ N-Acetylmannosamine 6-phosphate  (cytosol)
   Genes: NMGHJI_01075

4. N-acetyl-D-glucosamine 2-epimerase, EC 2.7.1.59, 5.1.3.8
   N-Acetyl-D-glucosamine ⇌ N-Acetyl-D-mannosamine  (cytosol)
   Genes: NMGHJI_00355

5. UDP-N-acetylmuramate:NADP+ oxidoreductase, EC 1.1.1.158, 1.3.1.98
   NADP + UDP-MurNAc ⇌ NADPH + H+ + UDP-N-acetylglucosamine enolpyruvate  (cytosol)
   Genes: NMGHJI_15230 or NMGHJI_15230

6. Acetyl-CoA:D-glucosamine-1-phosphate N-acetyltransferase, EC 2.3.1.157
   Acetyl-CoA + D-Glucosamine1-phosphate → CoA + H+ + N-Acetyl-D-glucosamine1-phosphate  (cytosol)
   Genes: NMGHJI_06710

7. UTP:N-acetyl-alpha-D-glucosamine-1-phosphate uridylyltransferase, EC 2.7.7.23
   UTP + N-Acetyl-D-glucosamine1-phosphate → PPi + UDP-N-acetylglucosamine  (cytosol)
   Genes: NMGHJI_06710

8. UDP-N-acetyl-D-glucosamine 2-epimerase, EC 3.2.1.183, 5.1.3.14
   H2O + UDP-N-acetylglucosamine → UDP + N-Acetyl-D-mannosamine  (cytosol)
   Genes: NMGHJI_02525

9. UDP-N-acetyl-D-glucosamine 2-epimerase, EC 5.1.3.14
   UDP-N-acetylglucosamine ⇌ UDP-N-acetyl-D-mannosamine  (cytosol)
   Genes: NMGHJI_02525

10. Phosphoenolpyruvate:UDP-N-acetyl-D-glucosamine 1-carboxyvinyl-transferase, EC 2.5.1.7
   UDP-N-acetylglucosamine + Phosphoenolpyruvate → Phosphate + UDP-N-acetylglucosamine enolpyruvate  (cytosol)
   Genes: NMGHJI_00065 or NMGHJI_16845

11. UDP-N-acetyl-D-glucosamine 4-epimerase, EC 5.1.3.2, 5.1.3.7
   UDP-N-acetylglucosamine → UDP-N-acetyl-D-galactosamine  (cytosol)

12. ATP:N-acetyl-D-glucosamine 6-phosphotransferase, EC 2.7.1.59
   ATP + N-Acetyl-D-glucosamine → ADP + H+ + N-Acetyl-D-glucosamine 6-phosphate  (cytosol)
   Genes: NMGHJI_17790

13. N-Acetyl-D-glucosamine-6-phosphate amidohydrolase, EC 3.5.1.25
   H2O + N-Acetyl-D-glucosamine 6-phosphate ⇌ Acetate + D-Glucosamine phosphate  (cytosol)
   Genes: NMGHJI_01070 or NMGHJI_21300

14. D-glucosamine-6-phosphate aminohydrolase (ketol isomerizing), EC 3.5.99.6
   H2O + D-Glucosamine phosphate → NH3 + D-fructose-6-phosphate  (cytosol)
   Genes: NMGHJI_01065 or NMGHJI_21305 or NMGHJI_21320

15. D-Glucosamine 1-phosphate 1,6-phosphomutase, EC 5.4.2.10
   D-Glucosamine1-phosphate ⇌ D-Glucosamine phosphate  (cytosol)
   Genes: NMGHJI_17145

Subsystem: Amino sugar and nucleotide sugar metabolism